Chloroalkane and chloroalkene degradation in Bacillus thuringiensis MC28
Subsystem of Path2Models BMID000000142330, a genome-scale metabolic model of Bacillus thuringiensis MC28. It holds 3 reactions and 4 genes.
The model assigns no subsystems; reactions are grouped by the KEGG pathway of their KEGG reaction, so a group may be only a fragment of its pathway. Arrows are two-way because the pipeline did not curate directions.

1. trans-3-Chloro-2-propene-1-ol:NAD+ oxidoreductase, EC 1.1.1.1
   H(+) + NADH(2-) + trans-3-Chloroallyl aldehyde <=> 3-chloroprop-2-en-1-ol + NAD(+)  (intracellular)
   Genes: MC28_1439 or MC28_3662
   KEGG R05233

2. cis-3-chloro-2-propene-1-ol:NAD+ oxidoreductase, EC 1.1.1.1
   H(+) + NADH(2-) + cis-3-Chloroallyl aldehyde <=> cis-3-chloroprop-2-en-1-ol + NAD(+)  (intracellular)
   Genes: MC28_1439 or MC28_3662
   KEGG R05234

3. Chloroacetic acid halidohydrolase, EC 3.8.1.10, 3.8.1.2, 3.8.1.3, 3.8.1.9
   H(+) + glycolate + Cl(-) <=> chloroacetate + H2O  (intracellular)
   Genes: MC28_2475 or MC28_4641
   KEGG R05287

Genes: MC28_1439, MC28_3662, MC28_2475, MC28_4641